One subsystem of EMBL GEMs Corynebacterium variabile DSM 44702, a genome-scale metabolic model of Corynebacterium variabile DSM 44702: 12 reactions and 10 genes.
The model file names no subsystems; reactions are grouped by the subsystem or pathway that their identifiers have in BiGG, VMH, KEGG or MetaCyc, so a group may be only a fragment of its pathway.

reaction | equation | compartment | EC | gene rule | PMID
Folate reductase | NADPH + Folate => 7,8-Dihydrofolate + NADP+ | cytosol | 1.5.1.3 | WP_014009193.1 | -
Glycolaldehyde dehydrogenase | Glycolaldehyde + H2O + NAD+ => Glycolate + 2 H+ + NADH | cytosol | 1.2.1.21 | WP_014009482.1 or WP_041630024.1 or WP_041630354.1 | -
2-amino-4-hydroxy-6-hydroxymethyldihydropteridine diphosphokinase | ATP + 2 Amino 4 hydroxy 6 hydroxymethyl 7 8 dihydropteridine => AMP + H+ + 2 Amino 4 hydroxy 6 hydroxymethyl 7 8 dihydropteridine diphosphate | cytosol | - | WP_014009027.1 | -
Dihydropteroate synthase | 4-Aminobenzoate + 2 Amino 4 hydroxy 6 hydroxymethyl 7 8 dihydropteridine diphosphate => Dihydropteroate + Diphosphate | cytosol | 2.5.1.15 | WP_014009025.1 | -
Formyltetrahydrofolate deformylase | 10-Formyltetrahydrofolate + H2O => Formate + H+ + 5,6,7,8-Tetrahydrofolate | cytosol | 3.5.1.10 | WP_041630469.1 | -
Glycine Cleavage System | Glycine + NAD+ + 5,6,7,8-Tetrahydrofolate => CO2 + 5,10-Methylenetetrahydrofolate + NADH + Ammonium | cytosol | 2.1.2.10 | gcvH [WP_014008931_1] | -
Methylenetetrahydrofolate dehydrogenase (NADP) | 5,10-Methylenetetrahydrofolate + NADP+ <=> 5,10-Methenyltetrahydrofolate + NADPH | cytosol | 1.5.1.5 | CVA01_RS11435 [WP_041630145_1] | -
Methenyltetrahydrofolate cyclohydrolase | H2O + 5,10-Methenyltetrahydrofolate <=> 10-Formyltetrahydrofolate + H+ | cytosol | 3.5.4.9 | CVA01_RS11435 [WP_041630145_1] | -
Methylenetetrahydrofolate dehydrogenase  NAD | 5,10-Methylenetetrahydrofolate + NAD+ => 5,10-Methenyltetrahydrofolate + NADH | cytosol | 1.5.1.15 | CVA01_RS11435 [WP_041630145_1] | -
5,10-methylenetetrahydrofolate reductase (NADH) | 2 H+ + 5,10-Methylenetetrahydrofolate + NADH => 5-Methyltetrahydrofolate + NAD+ | cytosol | 1.5.1.20 | WP_014009691.1 | -
5,10-methylenetetrahydrofolate reductase (NADH) | H+ + 5,10-Methylenetetrahydrofolate + NADH => 5-Methyltetrahydrofolate + NAD+ | cytosol | 1.5.1.20 | WP_014009691.1 | -
5 10 methylenetetrahydrofolatereductase  NADPH | 2 H+ + 5,10-Methylenetetrahydrofolate + NADPH => 5-Methyltetrahydrofolate + NADP+ | cytosol | 1.5.1.20 | WP_014009691.1 | -

Genes: WP_014009025.1, WP_014009193.1, WP_041630469.1, WP_014009482.1, WP_041630024.1, WP_041630354.1, gcvH, WP_014009027.1, CVA01_RS11435, WP_014009691.1

Subsystem: Folate Metabolism